One subsystem of KBase model GCF_000015585.1, a genome-scale metabolic model of Halorhodospira halophila SL1: 93 reactions and 11 genes.
The model file names no subsystems; reactions are grouped by the subsystem or pathway that their identifiers have in BiGG, VMH, KEGG or MetaCyc, so a group may be only a fragment of its pathway.

1. Lysophospholipase L1 (2-acylglycerophosphoethanolamine, n-C16:1) (periplasm), EC 3.1.1.5
   H2O + 1-Acyl-sn-glycero-3-phosphoethanolamine hexadec-9-enoyl <=> H+ + Glycerophosphoethanolamine + hexadecenoate  (cytosol)
   Genes: HHAL_RS08190 and HHAL_RS08380

2. Lysophospholipase L2 (2-acylglycerophosphoethanolamine, n-C12:0), EC 3.1.1.5
   H2O + 2-Acyl-sn-glycero-3-phosphoethanolamine dodecanoyl <=> H+ + Glycerophosphoethanolamine + ddca  (cytosol)
   Genes: HHAL_RS08190 and HHAL_RS08380

3. Lysophospholipase L1 (2-acylglycerophosphoethanolamine, n-C18:1) (periplasm), EC 3.1.1.5
   H2O + L-2-Lysophosphatidylethanolamine <=> H+ + Glycerophosphoethanolamine + octadecenoate  (cytosol)
   Genes: HHAL_RS08190 and HHAL_RS08380

4. Lysophospholipase L2 (2-acylglycerophosphoethanolamine, n-C16:0), EC 3.1.1.5
   H2O + 2-Acyl-sn-glycero-3-phosphoethanolamine (n-C16:0) <=> H+ + Palmitate + Glycerophosphoethanolamine  (cytosol)
   Genes: HHAL_RS08190 and HHAL_RS08380

5. Lysophospholipase L1 (2-acylglycerophosphotidate, n-C16:0) (periplasm), EC 3.1.1.5
   H2O + 1-hexadecanoyl-sn-glycerol 3-phosphate <=> 2 H+ + Glycerol-3-phosphate + Palmitate  (cytosol)
   Genes: HHAL_RS08190 and HHAL_RS08380

6. Lysophospholipase L2 (2-acylglycerophosphotidate, n-C12:0), EC 3.1.1.5
   H2O + 2-dodecanoyl-sn-glycerol 3-phosphate <=> 2 H+ + Glycerol-3-phosphate + ddca  (cytosol)
   Genes: HHAL_RS08190 and HHAL_RS08380

7. Lysophospholipase L1 (2-acylglycerophosphotidate, n-C12:0) (periplasm), EC 3.1.1.5
   H2O + 1-dodecanoyl-sn-glycerol 3-phosphate <=> H+ + Glycerol-3-phosphate + ddca  (cytosol)
   Genes: HHAL_RS08190 and HHAL_RS08380

8. Lysophospholipase L2 (2-acylglycerophosphotidate, n-C18:1), EC 3.1.1.5
   H2O + 2-octadec-11-enoyl-sn-glycerol 3-phosphate <=> 2 H+ + Glycerol-3-phosphate + octadecenoate  (cytosol)
   Genes: HHAL_RS08190 and HHAL_RS08380

9. Lysophospholipase L1 (2-acylglycerophosphotidate, n-C18:1) (periplasm), EC 3.1.1.5
   H2O + 1-octadec-11-enoyl-sn-glycerol 3-phosphate <=> 2 H+ + Glycerol-3-phosphate + octadecenoate  (cytosol)
   Genes: HHAL_RS08190 and HHAL_RS08380

10. sn-Glycerol-3-phosphate:NADP+ 2-oxidoreductase, EC 1.1.1.94
   NADP + Glycerol-3-phosphate <=> NADPH + H+ + Glycerone-phosphate  (cytosol)
   Genes: HHAL_RS06180
   KEGG R00844

11. sn-Glycerol-3-phosphate:NAD+ 2-oxidoreductase, EC 1.1.1.8, 1.1.1.94
   NAD + Glycerol-3-phosphate <=> NADH + H+ + Glycerone-phosphate  (cytosol)
   Genes: HHAL_RS06180
   KEGG R00842

12. glycerol-3-phosphate acyltransferase (C18:0), EC 2.3.1.15
   H+ + Glycerol-3-phosphate + Octadecanoyl-ACP => ACP + 1-octadecanoyl-sn-glycerol 3-phosphate  (cytosol)
   Genes: HHAL_RS11760 and HHAL_RS06290

13. Lysophospholipase L1 (2-acylglycerophosphotidate, n-C18:0) (periplasm), EC 3.1.1.5
   H2O + 1-octadecanoyl-sn-glycerol 3-phosphate <=> H+ + Glycerol-3-phosphate + ocdca  (cytosol)
   Genes: HHAL_RS08190 and HHAL_RS08380

14. Phosphatidylglycerol synthase (n-C16:0), EC 2.7.8.5
   Glycerol-3-phosphate + CDP-1,2-dihexadecanoylglycerol <=> CMP + Phosphatidylglycerophosphate dihexadecanoyl  (cytosol)
   Genes: HHAL_RS00125

15. phosphatidylglycerol phosphate phosphatase (n-C16:0), EC 3.1.3.27
   H2O + Phosphatidylglycerophosphate dihexadecanoyl => Phosphate + H+ + Phosphatidylglycerol dihexadecanoyl  (cytosol)
   Genes: HHAL_RS04575

16. Phosphatidylglycerol synthase (n-C18:1), EC 2.7.8.5
   Glycerol-3-phosphate + CDP-1,2-dioctadec-11-enoylglycerol <=> CMP + Phosphatidylglycerophosphate dioctadec-11-enoyl  (cytosol)
   Genes: HHAL_RS00125

17. phosphatidylglycerol phosphate phosphatase (n-C18:1), EC 3.1.3.27
   H2O + Phosphatidylglycerophosphate dioctadec-11-enoyl => Phosphate + H+ + Phosphatidylglycerol dioctadec-11-enoyl  (cytosol)
   Genes: HHAL_RS04575

18. Lysophospholipase L2 (2-acylglycerophosphotidate, n-C18:0), EC 3.1.1.5
   H2O + 2-octadecanoyl-sn-glycerol 3-phosphate <=> 2 H+ + Glycerol-3-phosphate + ocdca  (cytosol)
   Genes: HHAL_RS08190 and HHAL_RS08380

19. Lysophospholipase L2 (2-acylglycerophosphotidate, n-C16:1), EC 3.1.1.5
   H2O + 2-hexadec-9-enoyl-sn-glycerol 3-phosphate <=> 2 H+ + Glycerol-3-phosphate + hexadecenoate  (cytosol)
   Genes: HHAL_RS08190 and HHAL_RS08380

20. glycerol-3-phosphate acyltransferase (C12:0), EC 2.3.1.15
   Glycerol-3-phosphate + Dodecanoyl-ACP => ACP + 1-dodecanoyl-sn-glycerol 3-phosphate  (cytosol)
   Genes: HHAL_RS11760 and HHAL_RS06290

21. 1-tetradecanoyl-sn-glycerol 3-phosphate O-acyltransferase (n-C12:0), EC 2.3.1.51
   H+ + Dodecanoyl-ACP + 1-dodecanoyl-sn-glycerol 3-phosphate => ACP + 1,2-didodecanoyl-sn-glycerol 3-phosphate  (cytosol)
   Genes: HHAL_RS06225

22. CDP-diacylglycerol synthetase (n-C12:0), EC 2.7.7.41
   CTP + 1,2-didodecanoyl-sn-glycerol 3-phosphate <=> PPi + H+ + CDP-1,2-didodecanoylglycerol  (cytosol)
   Genes: HHAL_RS07390

23. Phosphatidylserine syntase (n-C12:0), EC 2.7.8.8
   L-Serine + CDP-1,2-didodecanoylglycerol => CMP + 2 H+ + phosphatidylserine didodecanoyl  (cytosol)
   Genes: HHAL_RS03555

24. Phosphatidylserine decarboxylase (n-C12:0), EC 4.1.1.65
   2 H+ + phosphatidylserine didodecanoyl <=> CO2 + phosphatidylethanolamine didodecanoyl  (cytosol)
   Genes: HHAL_RS04180

25. Phosphatidylglycerol synthase (n-C12:0), EC 2.7.8.5
   Glycerol-3-phosphate + CDP-1,2-didodecanoylglycerol <=> CMP + Phosphatidylglycerophosphate didodecanoyl  (cytosol)
   Genes: HHAL_RS00125

26. phosphatidylglycerol phosphate phosphatase (n-C14:0), EC 3.1.3.27
   H2O + Phosphatidylglycerophosphate didodecanoyl => Phosphate + H+ + Phosphatidylglycerol didodecanoyl  (cytosol)
   Genes: HHAL_RS04575

27. Phosphatidylglycerol synthase (n-C18:0), EC 2.7.8.5
   Glycerol-3-phosphate + CDP-1,2-dioctadecanoylglycerol <=> CMP + Phosphatidylglycerophosphate dioctadecanoyl  (cytosol)
   Genes: HHAL_RS00125

28. phosphatidylglycerol phosphate phosphatase (n-C18:0), EC 3.1.3.27
   H2O + Phosphatidylglycerophosphate dioctadecanoyl => Phosphate + H+ + Phosphatidylglycerol dioctadecanoyl  (cytosol)
   Genes: HHAL_RS04575

29. Lysophospholipase L2 (2-acylglycerophosphotidate, n-C16:0), EC 3.1.1.5
   H2O + 2-hexadecanoyl-sn-glycerol 3-phosphate <=> 2 H+ + Glycerol-3-phosphate + Palmitate  (cytosol)
   Genes: HHAL_RS08190 and HHAL_RS08380

30. glycerol-3-phosphate acyltransferase (C14:0), EC 2.3.1.15
   Glycerol-3-phosphate + Myristoyl-ACP => ACP + 1-tetradecanoyl-sn-glycerol 3-phosphate  (cytosol)
   Genes: HHAL_RS11760 and HHAL_RS06290

31. 1-tetradecanoyl-sn-glycerol 3-phosphate O-acyltransferase (n-C14:0), EC 2.3.1.51
   H+ + Myristoyl-ACP + 1-tetradecanoyl-sn-glycerol 3-phosphate => ACP + 1,2-ditetradecanoyl-sn-glycerol 3-phosphate  (cytosol)
   Genes: HHAL_RS06225

32. CDP-diacylglycerol synthetase (n-C14:0), EC 2.7.7.41
   CTP + 1,2-ditetradecanoyl-sn-glycerol 3-phosphate <=> PPi + H+ + CDP-1,2-ditetradecanoylglycerol  (cytosol)
   Genes: HHAL_RS07390

33. Phosphatidylserine syntase (n-C14:0), EC 2.7.8.8
   L-Serine + CDP-1,2-ditetradecanoylglycerol => CMP + 2 H+ + phosphatidylserine ditetradecanoyl  (cytosol)
   Genes: HHAL_RS03555

34. Phosphatidylserine decarboxylase (n-C14:0), EC 4.1.1.65
   2 H+ + phosphatidylserine ditetradecanoyl <=> CO2 + phosphatidylethanolamine ditetradecanoyl  (cytosol)
   Genes: HHAL_RS04180

35. Phosphatidylglycerol synthase (n-C14:0), EC 2.7.8.5
   Glycerol-3-phosphate + CDP-1,2-ditetradecanoylglycerol <=> CMP + Phosphatidylglycerophosphate ditetradecanoyl  (cytosol)
   Genes: HHAL_RS00125

36. phosphatidylglycerol phosphate phosphatase (n-C14:0), EC 3.1.3.27
   H2O + Phosphatidylglycerophosphate ditetradecanoyl => Phosphate + H+ + Phosphatidylglycerol ditetradecanoyl  (cytosol)
   Genes: HHAL_RS04575

37. Lysophospholipase L1 (2-acylglycerophosphotidate, n-C14:0) (periplasm), EC 3.1.1.5
   H2O + 1-tetradecanoyl-sn-glycerol 3-phosphate <=> H+ + Glycerol-3-phosphate + Myristic acid  (cytosol)
   Genes: HHAL_RS08190 and HHAL_RS08380

38. glycerol-3-phosphate acyltransferase (C18:1), EC 2.3.1.15
   2 H+ + Glycerol-3-phosphate + Octadecenoyl-ACP => ACP + 1-octadec-11-enoyl-sn-glycerol 3-phosphate  (cytosol)
   Genes: HHAL_RS11760 and HHAL_RS06290

39. 1-octadec-7-enoyl-sn-glycerol 3-phosphate O-acyltransferase (n-C18:1), EC 2.3.1.51
   H+ + Octadecenoyl-ACP + 1-octadec-11-enoyl-sn-glycerol 3-phosphate => ACP + 1,2-dioctadec-11-enoyl-sn-glycerol 3-phosphate  (cytosol)
   Genes: HHAL_RS06225

40. CDP-diacylglycerol synthetase (n-C18:1), EC 2.7.7.41
   CTP + 1,2-dioctadec-11-enoyl-sn-glycerol 3-phosphate <=> PPi + H+ + CDP-1,2-dioctadec-11-enoylglycerol  (cytosol)
   Genes: HHAL_RS07390

41. Phosphatidylserine syntase (n-C18:1), EC 2.7.8.8
   L-Serine + CDP-1,2-dioctadec-11-enoylglycerol => CMP + 2 H+ + phosphatidylserine dioctadec-11-enoyl  (cytosol)
   Genes: HHAL_RS03555

42. Phosphatidylserine decarboxylase (n-C18:1), EC 4.1.1.65
   2 H+ + phosphatidylserine dioctadec-11-enoyl <=> CO2 + phosphatidylethanolamine dioctadec-11-enoyl  (cytosol)
   Genes: HHAL_RS04180

43. Phosphatidylglycerol synthase (n-C14:1), EC 2.7.8.5
   Glycerol-3-phosphate + CDP-1,2-ditetradec-7-enoylglycerol <=> CMP + Phosphatidylglycerophosphate ditetradec-7-enoyl  (cytosol)
   Genes: HHAL_RS00125

44. phosphatidylglycerol phosphate phosphatase (n-C14:1), EC 3.1.3.27
   H2O + Phosphatidylglycerophosphate ditetradec-7-enoyl => Phosphate + H+ + Phosphatidylglycerol ditetradec-7-enoyl  (cytosol)
   Genes: HHAL_RS04575

45. Lysophospholipase L2 (2-acylglycerophosphotidate, n-C14:0), EC 3.1.1.5
   H2O + 2-tetradecanoyl-sn-glycerol 3-phosphate <=> 2 H+ + Glycerol-3-phosphate + Myristic acid  (cytosol)
   Genes: HHAL_RS08190 and HHAL_RS08380

46. glycerol-3-phosphate acyltransferase (C14:1), EC 2.3.1.15
   2 H+ + Glycerol-3-phosphate + Tetradecenoyl-ACP => ACP + 1-tetradec-7-enoyl-sn-glycerol 3-phosphate  (cytosol)
   Genes: HHAL_RS11760 and HHAL_RS06290

47. Lysophospholipase L1 (2-acylglycerophosphotidate, n-C14:1) (periplasm), EC 3.1.1.5
   H2O + 1-tetradec-7-enoyl-sn-glycerol 3-phosphate => 2 H+ + Glycerol-3-phosphate + tetradecenoate  (cytosol)
   Genes: HHAL_RS08190 and HHAL_RS08380

48. glycerol-3-phosphate acyltransferase (C16:1), EC 2.3.1.15
   2 H+ + Glycerol-3-phosphate + Hexadecenoyl-ACP => ACP + 1-hexadec-9-enoyl-sn-glycerol 3-phosphate  (cytosol)
   Genes: HHAL_RS11760 and HHAL_RS06290

49. 1-hexadec-7-enoyl-sn-glycerol 3-phosphate O-acyltransferase (n-C16:1), EC 2.3.1.51
   H+ + Hexadecenoyl-ACP + 1-hexadec-9-enoyl-sn-glycerol 3-phosphate => ACP + 1,2-dihexadec-9-enoyl-sn-glycerol 3-phosphate  (cytosol)
   Genes: HHAL_RS06225

50. CDP-diacylglycerol synthetase (n-C16:1), EC 2.7.7.41
   CTP + 1,2-dihexadec-9-enoyl-sn-glycerol 3-phosphate <=> PPi + H+ + CDP-1,2-dihexadec-9-enoylglycerol  (cytosol)
   Genes: HHAL_RS07390

51. Phosphatidylserine syntase (n-C16:1), EC 2.7.8.8
   L-Serine + CDP-1,2-dihexadec-9-enoylglycerol => CMP + 2 H+ + phosphatidylserine dihexadec-9-enoyl  (cytosol)
   Genes: HHAL_RS03555

52. Phosphatidylserine decarboxylase (n-C16:1), EC 4.1.1.65
   2 H+ + phosphatidylserine dihexadec-9-enoyl <=> CO2 + phosphatidylethanolamine dihexadec-9enoyl  (cytosol)
   Genes: HHAL_RS04180

53. Phosphatidylglycerol synthase (n-C16:1), EC 2.7.8.5
   Glycerol-3-phosphate + CDP-1,2-dihexadec-9-enoylglycerol <=> CMP + Phosphatidylglycerophosphate dihexadec-9-enoyl  (cytosol)
   Genes: HHAL_RS00125

54. phosphatidylglycerol phosphate phosphatase (n-C16:1), EC 3.1.3.27
   H2O + Phosphatidylglycerophosphate dihexadec-9-enoyl => Phosphate + H+ + Phosphatidylglycerol dihexadec-9-enoyl  (cytosol)
   Genes: HHAL_RS04575

55. Lysophospholipase L1 (2-acylglycerophosphotidate, n-C16:1) (periplasm), EC 3.1.1.5
   H2O + 1-hexadec-9-enoyl-sn-glycerol 3-phosphate <=> 2 H+ + Glycerol-3-phosphate + hexadecenoate  (cytosol)
   Genes: HHAL_RS08190 and HHAL_RS08380

56. glycerol-3-phosphate acyltransferase (C16:0), EC 2.3.1.15
   2 H+ + Glycerol-3-phosphate + Palmitoyl-ACP => ACP + 1-hexadecanoyl-sn-glycerol 3-phosphate  (cytosol)
   Genes: HHAL_RS11760 and HHAL_RS06290

57. 1-hexadecanoyl-sn-glycerol 3-phosphate O-acyltransferase (n-C16:0), EC 2.3.1.51
   H+ + Palmitoyl-ACP + 1-hexadecanoyl-sn-glycerol 3-phosphate => ACP + 1,2-dihexadecanoyl-sn-glycerol 3-phosphate  (cytosol)
   Genes: HHAL_RS06225

58. CDP-diacylglycerol synthetase (n-C16:0), EC 2.7.7.41
   CTP + 1,2-dihexadecanoyl-sn-glycerol 3-phosphate <=> PPi + H+ + CDP-1,2-dihexadecanoylglycerol  (cytosol)
   Genes: HHAL_RS07390

59. Phosphatidylserine syntase (n-C16:0), EC 2.7.8.8
   L-Serine + CDP-1,2-dihexadecanoylglycerol => CMP + 2 H+ + phosphatidylserine dihexadecanoyl  (cytosol)
   Genes: HHAL_RS03555

60. Phosphatidylserine decarboxylase (n-C16:0), EC 4.1.1.65
   2 H+ + phosphatidylserine dihexadecanoyl <=> CO2 + phosphatidylethanolamine dihexadecanoyl  (cytosol)
   Genes: HHAL_RS04180

61. Lysophospholipase L1 (2-acylglycerophosphoglycerol, n-C16:1) (periplasm), EC 3.1.1.5
   H2O + 1-Acyl-sn-glycero-3-phosphoglycerol hexadec-9-enoyl <=> H+ + Glycerophosphoglycerol + hexadecenoate  (cytosol)
   Genes: HHAL_RS08190 and HHAL_RS08380

62. Lysophospholipase L2 (2-acylglycerophosphoglycerol, n-C12:0), EC 3.1.1.5
   H2O + 2-Acyl-sn-glycero-3-phosphoglycerol dodecanoyl <=> H+ + ddca + Glycerophosphoglycerol  (cytosol)
   Genes: HHAL_RS08190 and HHAL_RS08380

63. Lysophospholipase L1 (2-acylglycerophosphoethanolamine, n-C12:0) (periplasm), EC 3.1.1.5
   H2O + 1-Acyl-sn-glycero-3-phosphoethanolamine dodecanoyl <=> H+ + Glycerophosphoethanolamine + ddca  (cytosol)
   Genes: HHAL_RS08190 and HHAL_RS08380

64. Lysophospholipase L2 (2-acylglycerophosphoethanolamine, n-C18:1), EC 3.1.1.5
   H2O + 2-Acyl-sn-glycero-3-phosphoethanolamine octadec-11-enoyl <=> H+ + Glycerophosphoethanolamine + octadecenoate  (cytosol)
   Genes: HHAL_RS08190 and HHAL_RS08380

65. Lysophospholipase L2 (2-acylglycerophosphoethanolamine, n-C14:0), EC 3.1.1.5
   H2O + 2-Acyl-sn-glycero-3-phosphoethanolamine tetradecanoyl <=> H+ + Glycerophosphoethanolamine + Myristic acid  (cytosol)
   Genes: HHAL_RS08190 and HHAL_RS08380

66. Lysophospholipase L2 (2-acylglycerophosphoethanolamine, n-C18:0), EC 3.1.1.5
   H2O + 2-Acyl-sn-glycero-3-phosphoethanolamine (n-C18:0) <=> H+ + Glycerophosphoethanolamine + ocdca  (cytosol)
   Genes: HHAL_RS08190 and HHAL_RS08380

67. Lysophospholipase L1 (2-acylglycerophosphoethanolamine, n-C14:0) (periplasm), EC 3.1.1.5
   H2O + 1-Acyl-sn-glycero-3-phosphoethanolamine tetradecanoyl <=> H+ + Glycerophosphoethanolamine + Myristic acid  (cytosol)
   Genes: HHAL_RS08190 and HHAL_RS08380

68. Lysophospholipase L1 (2-acylglycerophosphoethanolamine, n-C16:0) (periplasm), EC 3.1.1.5
   H2O + 1-Acyl-sn-glycero-3-phosphoethanolamine hexadecanoyl <=> H+ + Palmitate + Glycerophosphoethanolamine  (cytosol)
   Genes: HHAL_RS08190 and HHAL_RS08380

69. Lysophospholipase L1 (2-acylglycerophosphoglycerol, n-C16:0) (periplasm), EC 3.1.1.5
   H2O + 1-Acyl-sn-glycero-3-phosphoglycerol hexadecanoyl <=> H+ + Palmitate + Glycerophosphoglycerol  (cytosol)
   Genes: HHAL_RS08190 and HHAL_RS08380

70. Lysophospholipase L2 (2-acylglycerophosphoglycerol, n-C16:0), EC 3.1.1.5
   H2O + 2-Acyl-sn-glycero-3-phosphoglycerol hexadecanoyl <=> H+ + Palmitate + Glycerophosphoglycerol  (cytosol)
   Genes: HHAL_RS08190 and HHAL_RS08380

71. Lysophospholipase L1 (2-acylglycerophosphoglycerol, n-C18:0) (periplasm), EC 3.1.1.5
   H2O + 1-Acyl-sn-glycero-3-phosphoglycerol octadecanoyl <=> H+ + ocdca + Glycerophosphoglycerol  (cytosol)
   Genes: HHAL_RS08190 and HHAL_RS08380

72. Lysophospholipase L2 (2-acylglycerophosphoglycerol, n-C18:0), EC 3.1.1.5
   H2O + 2-Acyl-sn-glycero-3-phosphoglycerol octadecanoyl <=> H+ + ocdca + Glycerophosphoglycerol  (cytosol)
   Genes: HHAL_RS08190 and HHAL_RS08380

73. Lysophospholipase L1 (2-acylglycerophosphoglycerol, n-C14:1) (periplasm), EC 3.1.1.5
   H2O + 1-Acyl-sn-glycero-3-phosphoglycerol tetradec-7-enoyl <=> H+ + Glycerophosphoglycerol + tetradecenoate  (cytosol)
   Genes: HHAL_RS08190 and HHAL_RS08380

74. Lysophospholipase L2 (2-acylglycerophosphoglycerol, n-C14:0), EC 3.1.1.5
   H2O + 2-Acyl-sn-glycero-3-phosphoglycerol tetradecanoyl <=> H+ + Glycerophosphoglycerol + Myristic acid  (cytosol)
   Genes: HHAL_RS08190 and HHAL_RS08380

75. Lysophospholipase L2 (2-acylglycerophosphoglycerol, n-C18:1), EC 3.1.1.5
   H2O + 2-Acyl-sn-glycero-3-phosphoglycerol octadec-11-enoyl <=> H+ + Glycerophosphoglycerol + octadecenoate  (cytosol)
   Genes: HHAL_RS08190 and HHAL_RS08380

76. Lysophospholipase L1 (2-acylglycerophosphoglycerol, n-C12:0) (periplasm), EC 3.1.1.5
   H2O + 1-Acyl-sn-glycero-3-phosphoglycerol dodecanoyl <=> H+ + ddca + Glycerophosphoglycerol  (cytosol)
   Genes: HHAL_RS08190 and HHAL_RS08380

77. Lysophospholipase L1 (2-acylglycerophosphoglycerol, n-C14:0) (periplasm), EC 3.1.1.5
   H2O + 1-Acyl-sn-glycero-3-phosphoglycerol tetradecanoyl <=> H+ + Glycerophosphoglycerol + Myristic acid  (cytosol)
   Genes: HHAL_RS08190 and HHAL_RS08380

78. Lysophospholipase L1 (2-acylglycerophosphoglycerol, n-C18:1) (periplasm), EC 3.1.1.5
   H2O + 1-Acyl-sn-glycero-3-phosphoglycerol octadec-11-enoyl <=> H+ + Glycerophosphoglycerol + octadecenoate  (cytosol)
   Genes: HHAL_RS08190 and HHAL_RS08380

79. Lysophospholipase L2 (2-acylglycerophosphoglycerol, n-C16:1), EC 3.1.1.5
   H2O + 2-Acyl-sn-glycero-3-phosphoglycerol hexadec-9-enoyl <=> H+ + Glycerophosphoglycerol + hexadecenoate  (cytosol)
   Genes: HHAL_RS08190 and HHAL_RS08380

80. Lysophospholipase L2 (2-acylglycerophosphoethanolamine, n-C16:1), EC 3.1.1.5
   H2O + 2-Acyl-sn-glycero-3-phosphoethanolamine hexadec-9-enoyl <=> H+ + Glycerophosphoethanolamine + hexadecenoate  (cytosol)
   Genes: HHAL_RS08190 and HHAL_RS08380

81. Lysophospholipase L1 (2-acylglycerophosphoethanolamine, n-C14:1) (periplasm), EC 3.1.1.5
   H2O + 1-Acyl-sn-glycero-3-phosphoethanolamine tetradec-7-enoyl <=> H+ + Glycerophosphoethanolamine + tetradecenoate  (cytosol)
   Genes: HHAL_RS08190 and HHAL_RS08380

82. 1-tetradec-7-enoyl-sn-glycerol 3-phosphate O-acyltransferase (n-C14:1), EC 2.3.1.51
   H+ + Tetradecenoyl-ACP + 1-tetradec-7-enoyl-sn-glycerol 3-phosphate => ACP + 1,2-ditetradec-7-enoyl-sn-glycerol 3-phosphate  (cytosol)
   Genes: HHAL_RS06225

83. CDP-diacylglycerol synthetase (n-C14:1), EC 2.7.7.41
   CTP + 1,2-ditetradec-7-enoyl-sn-glycerol 3-phosphate <=> PPi + H+ + CDP-1,2-ditetradec-7-enoylglycerol  (cytosol)
   Genes: HHAL_RS07390

84. Phosphatidylserine syntase (n-C14:1), EC 2.7.8.8
   L-Serine + CDP-1,2-ditetradec-7-enoylglycerol => CMP + 2 H+ + phosphatidylserine ditetradec-7-enoyl  (cytosol)
   Genes: HHAL_RS03555

85. Phosphatidylserine decarboxylase (n-C14:1), EC 4.1.1.65
   2 H+ + phosphatidylserine ditetradec-7-enoyl <=> CO2 + phosphatidylethanolamine ditetradec-7-enoyl  (cytosol)
   Genes: HHAL_RS04180

86. 1-octadecanoyl-sn-glycerol 3-phosphate O-acyltransferase (n-C18:0), EC 2.3.1.51
   2 H+ + Octadecanoyl-ACP + 1-octadecanoyl-sn-glycerol 3-phosphate => ACP + 1,2-dioctadecanoyl-sn-glycerol 3-phosphate  (cytosol)
   Genes: HHAL_RS06225

87. CDP-diacylglycerol synthetase (n-C18:0), EC 2.7.7.41
   CTP + 1,2-dioctadecanoyl-sn-glycerol 3-phosphate <=> PPi + H+ + CDP-1,2-dioctadecanoylglycerol  (cytosol)
   Genes: HHAL_RS07390

88. Phosphatidylserine syntase (n-C18:0), EC 2.7.8.8
   L-Serine + CDP-1,2-dioctadecanoylglycerol => CMP + 2 H+ + phosphatidylserine dioctadecanoyl  (cytosol)
   Genes: HHAL_RS03555

89. Phosphatidylserine decarboxylase (n-C18:0), EC 4.1.1.65
   2 H+ + phosphatidylserine dioctadecanoyl <=> CO2 + phosphatidylethanolamine dioctadecanoyl  (cytosol)
   Genes: HHAL_RS04180

90. Lysophospholipase L2 (2-acylglycerophosphoglycerol, n-C14:1), EC 3.1.1.5
   H2O + 2-Acyl-sn-glycero-3-phosphoglycerol tetradec-7-enoyl => H+ + Glycerophosphoglycerol + tetradecenoate  (cytosol)
   Genes: HHAL_RS08190 and HHAL_RS08380

91. Lysophospholipase L2 (2-acylglycerophosphoethanolamine, n-C14:1), EC 3.1.1.5
   H2O + 2-Acyl-sn-glycero-3-phosphoethanolamine tetradec-7-enoyl => H+ + Glycerophosphoethanolamine + tetradecenoate  (cytosol)
   Genes: HHAL_RS08190 and HHAL_RS08380

92. Lysophospholipase L1 (2-acylglycerophosphoethanolamine, n-C18:0) (periplasm), EC 3.1.1.5
   H2O + H+ + L-2-Lysophosphatidylethanolamine => Glycerophosphoethanolamine + ocdca  (cytosol)
   Genes: HHAL_RS08190 and HHAL_RS08380

93. Lysophospholipase L2 (2-acylglycerophosphotidate, n-C14:1), EC 3.1.1.5
   H2O + 2-tetradec-7-enoyl-sn-glycerol 3-phosphate => 2 H+ + Glycerol-3-phosphate + tetradecenoate  (cytosol)
   Genes: HHAL_RS08190 and HHAL_RS08380

Subsystem: Glycerophospholipid metabolism